Lipopolysaccharide biosynthesis in an organism or community that the file does not name
Subsystem of allOutput (diCenzo-GC/S_meliloti_pSymA_swapping), a genome-scale metabolic model of an organism or community that the file does not name. It holds 8 reactions and 8 genes.
The model file names no subsystems; reactions are grouped by the subsystem or pathway that their identifiers have in BiGG, VMH, KEGG or MetaCyc, so a group may be only a fragment of its pathway.

1. 3 Hydroxytetradecanoly acyl carrier protein UDP N acetyl (rxn06729_c0), EC 2.3.1.129
   HMA + UDP-N-acetylglucosamine -> ACP + UDP-3-O-(beta-hydroxymyristoyl)-N-acetylglucosamine  (cytosol)
   Genes: Annotated_BL225C.CDS.8277

2. UDP-3-O-acetylglucosamine deacetylase (rxn03146_c0), EC 3.5.1.108
   H2O + UDP-3-O-(beta-hydroxymyristoyl)-N-acetylglucosamine <-> Acetate + UDP-3-O-(beta-hydroxymyristoyl)-D-glucosamine  (cytosol)
   Genes: Annotated_BL225C.CDS.9121

3. UDP-3-O-(3-hydroxymyristoyl)glucosamine acyltransferase (rxn06723_c0), EC 2.3.1.191
   HMA + UDP-3-O-(beta-hydroxymyristoyl)-D-glucosamine -> H+ + ACP + UDP-2,3-bis(3-hydroxytetradecanoyl)glucosamine  (cytosol)
   Genes: Annotated_BL225C.CDS.8275

4. UDP-2,3-bis(3-hydroxytetradecanoyl)-beta-D-glucosamine:2,3-bis-(3- (rxn03159_c0), EC 2.4.1.182
   Lipid X + UDP-2,3-bis(3-hydroxytetradecanoyl)glucosamine <-> UDP + Lipid A disaccharide  (cytosol)
   Genes: Annotated_BL225C.CDS.8279

5. ATP:2,3,2',3'-tetrakis(3-hydroxytetradecanoyl)-D-glucosaminyl-beta- (rxn03181_c0), EC 2.7.1.130
   ATP + Lipid A disaccharide <-> ADP + Lipid IV(A)  (cytosol)
   Genes: Annotated_BL225C.CDS.7569

6. 2-Dehydro-3-deoxy-D-octonate-8-phosphate (rxn02331_c0), EC 2.5.1.55, 4.1.2.16
   H2O + Phosphoenolpyruvate + D-Arabinose5-phosphate -> H+ + Phosphate + 3-Deoxy-D-manno-octulosonate8-phosphate  (cytosol)
   Genes: Annotated_BL225C.CDS.8211

7. Endotoxin Synthesis (lauroyl transferase) (rxn06865_c0), EC 2.3.1.-, 2.3.1.241
   Dodecanoyl-ACP + kdo2-lipid iva -> ACP + Lauroyl-KDO2-lipid IV(A)  (cytosol)
   Genes: Annotated_BL225C.CDS.8882

8. CTP:3-deoxy-D-manno-octulosonate cytidylyltransferase (rxn02405_c0), EC 2.7.7.38
   CTP + KDO -> PPi + CMP-KDO  (cytosol)
   Genes: Annotated_BL225C.CDS.10464

Genes: Annotated_BL225C.CDS.8277, Annotated_BL225C.CDS.8211, Annotated_BL225C.CDS.8279, Annotated_BL225C.CDS.8882, Annotated_BL225C.CDS.10464, Annotated_BL225C.CDS.9121, Annotated_BL225C.CDS.7569, Annotated_BL225C.CDS.8275